ah1.chip7.200301_constrained (YahyaFarooqi/AntiGEM): Cell Envelope Biosynthesis
Organism: Bacillus subtilis subsp. subtilis str. 168
17 reactions and 18 genes.
The model file names no subsystems; reactions are grouped by the subsystem or pathway that their identifiers have in BiGG, VMH, KEGG or MetaCyc, so a group may be only a fragment of its pathway.

- 2 D-Alanine + ATP → ADP + D-Alanyl-D-alanine + H+ + Phosphate in the cytosol. D-alanine-D-alanine ligase (reversible) (EC 6.3.2.4), encoded by ddlA [BSU04560].
- D-Alanyl-D-alanine + ATP + UDP-N-acetylmuramoyl-L-alanyl-D-gamma-glutamyl-meso-2,6-diaminopimelate → ADP + H+ + Phosphate + UDP-N-acetylmuramoyl-L-alanyl-D-glutamyl-meso-2,6-diaminopimeloyl-D-alanyl-D-alanine in the cytosol. UDP-N-acetylmuramoyl-L-alanyl-D-glutamyl-meso-2,6-diaminopimeloyl-D-alanyl-D-alanine synthetase (EC 6.3.2.10), encoded by murF [BSU04570].
- Undecaprenyl phosphate + UDP-N-acetylmuramoyl-L-alanyl-D-glutamyl-meso-2,6-diaminopimeloyl-D-alanyl-D-alanine → Undecaprenyl-diphospho-N-acetylmuramoyl-L-alanyl-D-glutamyl-meso-2,6-diaminopimeloyl-D-alanyl-D-alanine + UMP in the cytosol. Phospho-N-acetylmuramoyl-pentapeptide-transferase (meso-2,6-diaminopimelate) (EC 2.7.8.13), encoded by mraY [BSU15190].
- UDP-N-acetyl-D-glucosamine + Undecaprenyl-diphospho-N-acetylmuramoyl-L-alanyl-D-glutamyl-meso-2,6-diaminopimeloyl-D-alanyl-D-alanine → H+ + Undecaprenyl-diphospho-N-acetylmuramoyl-(N-acetylglucosamine)-L-ala-D-glu-meso-2,6-diaminopimeloyl-D-ala-D-ala + UDP in the cytosol. UDP-N-acetylglucosamine-N-acetylmuramyl-(pentapeptide)pyrophosphoryl-undecaprenol N-acetylglucosamine transferase (EC 2.4.1.227), encoded by murG [BSU15220].
- D-Glucose 1-phosphate + H+ + UTP → Diphosphate + UDPglucose in the cytosol. UTP-glucose-1-phosphate uridylyltransferase (irreversible) (EC 2.7.7.9, 2.7.7.64), encoded by gtaB [BSU35670].
- D-Fructose 6-phosphate + L-Glutamine → D-Glucosamine 6-phosphate + L-Glutamate in the cytosol. Glutamine-fructose-6-phosphate transaminase (EC 2.6.1.16), encoded by glmS [BSU01780].
- D-Glucosamine 6-phosphate → D-Glucosamine 1-phosphate in the cytosol. Phosphoglucosamine mutase (EC 5.4.2.10), encoded by glmM [BSU01770].
- Acetyl-CoA + D-Glucosamine 1-phosphate → N-Acetyl-D-glucosamine 1-phosphate + CoA + H+ in the cytosol. Glucosamine-1-phosphate N-acetyltransferase (EC 2.3.1.4, 2.3.1.157), encoded by glmU [BSU00500].
- N-Acetyl-D-glucosamine 1-phosphate + H+ + UTP → Diphosphate + UDP-N-acetyl-D-glucosamine in the cytosol. UDP-N-acetylglucosamine diphosphorylase (EC 2.7.7.23), encoded by glmU [BSU00500].
- UDP-N-acetyl-D-glucosamine → UDP-N-acetyl-D-mannosamine in the cytosol. UDP-N-acetylglucosamine 2-epimerase (EC 5.1.3.14), encoded by mnaA [BSU35660].
- Phosphoenolpyruvate + UDP-N-acetyl-D-glucosamine → Phosphate + UDP-N-acetyl-3-O-(1-carboxyvinyl)-D-glucosamine in the cytosol. UDP-N-acetylglucosamine 1-carboxyvinyltransferase (EC 2.5.1.7), encoded by murAA [BSU36760] or murAB [BSU37100].
- H+ + NADPH + UDP-N-acetyl-3-O-(1-carboxyvinyl)-D-glucosamine → NADP+ + UDP-N-acetylmuramate in the cytosol. UDP-N-acetylenolpyruvoylglucosamine reductase (EC 1.3.1.98), encoded by murB [BSU15230].
- L-Alanine + ATP + UDP-N-acetylmuramate → ADP + H+ + Phosphate + UDP-N-acetylmuramoyl-L-alanine in the cytosol. UDP-N-acetylmuramoyl-L-alanine synthetase (EC 6.3.2.8), encoded by murC [BSU29790].
- ATP + D-Glutamate + UDP-N-acetylmuramoyl-L-alanine → ADP + H+ + Phosphate + UDP-N-acetylmuramoyl-L-alanyl-D-glutamate in the cytosol. UDP-N-acetylmuramoyl-L-alanyl-D-glutamate synthetase (EC 6.3.2.9), encoded by murD [BSU15200].
- Meso-2,6-Diaminoheptanedioate + ATP + UDP-N-acetylmuramoyl-L-alanyl-D-glutamate → ADP + H+ + Phosphate + UDP-N-acetylmuramoyl-L-alanyl-D-gamma-glutamyl-meso-2,6-diaminopimelate in the cytosol. UDP-N-acetylmuramoyl-L-alanyl-D-glutamyl-meso-2,6-diaminopimelate synthetase (EC 6.3.2.13), encoded by murE [BSU15180].
- L-Glutamate → D-Glutamate in the cytosol. Glutamate racemase (EC 5.1.1.3), encoded by murI [BSU26810] or rcmE [BSU28390].
- H2O + Undecaprenyl diphosphate → H+ + Phosphate + Undecaprenyl phosphate in the cytosol. Undecaprenyl-diphosphatase, encoded by uppP [BSU31150].

Genes: ddlA, glmU, gtaB, murI, rcmE, glmS, murE, mnaA, murG, murAA, murAB, murD, murC, murB, uppP, murF, mraY, glmM